Pathway: Metabolic pathways - Enterobacter sp. FY-07 (part 4 of 10)
KEGG pathway enf01100
Organism: Enterobacter sp. FY-07 (Prokaryotes > Bacteria > Enterobacteria > Enterobacter)
The steps and any description are KEGG's general ones. This genome's genes are matched to them by orthology.

[UDP-MurNAc biosynthesis, Fru-6P => UDP-MurNAc (module M00995, complete in this genome)]
6. UDP-N-acetyl-3-(1-carboxyvinyl)-D-glucosamine <=> UDP-N-acetylmuramate. UDP-N-acetylmuramate + NAD+ <=> UDP-N-acetyl-3-(1-carboxyvinyl)-D-glucosamine + NADH + H+ (R03191, EC 1.3.1.98). Catalysed by UDP-N-acetylmuramate dehydrogenase: murB (AKI40_4741). Alternatively: UDP-N-acetylmuramate + NADP+ <=> UDP-N-acetyl-3-(1-carboxyvinyl)-D-glucosamine + NADPH + H+ (R03192, EC 1.3.1.98). Catalysed by UDP-N-acetylmuramate dehydrogenase: murB.

[Tryptophan biosynthesis, chorismate => tryptophan (module M00023, complete in this genome)]
1. Chorismate <=> Anthranilate. Chorismate + Ammonia <=> Anthranilate + Pyruvate + H2O (R00985, EC 4.1.3.27). Catalysed by anthranilate synthase component I: trpE (AKI40_3328); anthranilate synthase/phosphoribosyltransferase: trpD (AKI40_3329). Alternatively: Chorismate + L-Glutamine <=> Anthranilate + Pyruvate + L-Glutamate (R00986, EC 4.1.3.27). Catalysed by anthranilate synthase component I: trpE; anthranilate synthase/phosphoribosyltransferase: trpD.
2. Anthranilate <=> N-(5-Phospho-D-ribosyl)anthranilate. N-(5-Phospho-D-ribosyl)anthranilate + Diphosphate <=> Anthranilate + 5-Phospho-alpha-D-ribose 1-diphosphate (R01073, EC 2.4.2.18). Catalysed by anthranilate synthase/phosphoribosyltransferase: trpD.
3. N-(5-Phospho-D-ribosyl)anthranilate <=> 1-(2-Carboxyphenylamino)-1-deoxy-D-ribulose 5-phosphate (R03509, EC 5.3.1.24). Catalysed by indole-3-glycerol phosphate synthase / phosphoribosylanthranilate isomerase: AKI40_3330.
4. 1-(2-Carboxyphenylamino)-1-deoxy-D-ribulose 5-phosphate <=> Indoleglycerol phosphate. 1-(2-Carboxyphenylamino)-1-deoxy-D-ribulose 5-phosphate <=> Indoleglycerol phosphate + CO2 + H2O (R03508, EC 4.1.1.48). Catalysed by indole-3-glycerol phosphate synthase / phosphoribosylanthranilate isomerase: AKI40_3330.
5. Indoleglycerol phosphate <=> L-Tryptophan. L-Serine + Indoleglycerol phosphate <=> L-Tryptophan + D-Glyceraldehyde 3-phosphate + H2O (R02722, EC 4.2.1.20). Catalysed by tryptophan synthase alpha chain: AKI40_3332; tryptophan synthase beta chain: AKI40_3331.

[Pyrimidine degradation, uracil => beta-alanine, thymine => 3-aminoisobutanoate (module M00046, complete in this genome)]
1. Uracil <=> 5,6-Dihydrouracil. 5,6-Dihydrouracil + NAD+ <=> Uracil + NADH + H+ (R00977, EC 1.3.1.1). Catalysed by dihydropyrimidine dehydrogenase (NAD+) subunit PreT: gltD (AKI40_3724); dihydropyrimidine dehydrogenase (NAD+) subunit PreA: AKI40_3725.
2. 5,6-Dihydrouracil <=> 3-Ureidopropionate. 5,6-Dihydrouracil + H2O <=> 3-Ureidopropionate (R02269, EC 3.5.2.2). Catalysed by dihydropyrimidinase: AKI40_3726.
3. 3-Ureidopropionate <=> beta-Alanine. 3-Ureidopropionate + H2O <=> beta-Alanine + CO2 + Ammonia (R00905, EC 3.5.1.6). Catalysed by beta-ureidopropionase / N-carbamoyl-L-amino-acid hydrolase: AKI40_3727.
4. New starting compound: Thymine <=> (R)-5,6-Dihydrothymine. (R)-5,6-Dihydrothymine + NAD+ <=> Thymine + NADH + H+ (R11026, EC 1.3.1.1). Catalysed by dihydropyrimidine dehydrogenase (NAD+) subunit PreT: gltD; dihydropyrimidine dehydrogenase (NAD+) subunit PreA: AKI40_3725.
5. (R)-5,6-Dihydrothymine <=> (R)-3-Ureidoisobutyrate. (R)-5,6-Dihydrothymine + H2O <=> (R)-3-Ureidoisobutyrate (R03055, EC 3.5.2.2). Catalysed by dihydropyrimidinase: AKI40_3726.
6. (R)-3-Ureidoisobutyrate <=> (R)-3-Amino-2-methylpropanoate. (R)-3-Ureidoisobutyrate + H2O <=> (R)-3-Amino-2-methylpropanoate + CO2 + Ammonia (R04666, EC 3.5.1.6). Catalysed by beta-ureidopropionase / N-carbamoyl-L-amino-acid hydrolase: AKI40_3727.

[De novo pyrimidine biosynthesis, glutamine (+ PRPP) => UMP (module M00051, complete in this genome)]
1. L-Glutamine <=> Carbamoyl phosphate. 2 ATP + L-Glutamine + HCO3- + H2O <=> 2 ADP + Orthophosphate + L-Glutamate + Carbamoyl phosphate (R00575, EC 6.3.5.5). Catalysed by carbamoyl-phosphate synthase large subunit: carB (AKI40_4238); carbamoyl-phosphate synthase small subunit: carA (AKI40_4239).
2. Carbamoyl phosphate <=> N-Carbamoyl-L-aspartate. Carbamoyl phosphate + L-Aspartate <=> Orthophosphate + N-Carbamoyl-L-aspartate (R01397, EC 2.1.3.2). Catalysed by aspartate carbamoyltransferase catalytic subunit: AKI40_4447; aspartate carbamoyltransferase regulatory subunit: pyrI (AKI40_4448).
3. N-Carbamoyl-L-aspartate <=> (S)-Dihydroorotate. (S)-Dihydroorotate + H2O <=> N-Carbamoyl-L-aspartate (R01993, EC 3.5.2.3). Catalysed by dihydroorotase: AKI40_2581, AKI40_4461.
4. (S)-Dihydroorotate <=> Orotate. (S)-Dihydroorotate + Quinone <=> Orotate + Hydroquinone (R01868, EC 1.3.5.2). Catalysed by dihydroorotate dehydrogenase: pyrD (AKI40_2425).
5. Orotate + 5-Phospho-alpha-D-ribose 1-diphosphate <=> Orotidine 5'-phosphate. Orotidine 5'-phosphate + Diphosphate <=> Orotate + 5-Phospho-alpha-D-ribose 1-diphosphate (R01870, EC 2.4.2.10). Catalysed by orotate phosphoribosyltransferase: pyrE (AKI40_0108).
6. Orotidine 5'-phosphate <=> UMP. Orotidine 5'-phosphate <=> UMP + CO2 (R00965, EC 4.1.1.23). Catalysed by orotidine-5'-phosphate decarboxylase: AKI40_3310.

[Glyoxylate cycle (module M00012, complete in this genome)]
1. Acetyl-CoA + Oxaloacetate <=> Citrate. Reaction R00351 (gltA), as in step 1 of module M00009.
2. Citrate <=> cis-Aconitate. Reaction R01325 (AKI40_3315, AKI40_4162), as in step 2 of module M00009.
3. cis-Aconitate <=> Isocitrate. Reaction R01900 (AKI40_3315, AKI40_4162), as in step 2 of module M00009.
4. Isocitrate <=> Glyoxylate. Isocitrate <=> Succinate + Glyoxylate (R00479, EC 4.1.3.1). Catalysed by isocitrate/methylisocitrate lyase: aceA (AKI40_4699).
5. Acetyl-CoA + Glyoxylate <=> (S)-Malate. (S)-Malate + CoA <=> Acetyl-CoA + H2O + Glyoxylate (R00472, EC 2.3.3.9). Catalysed by malate synthase: AKI40_4700.
6. (S)-Malate <=> Oxaloacetate. Reaction R00342 (mdh), as in step 10 of module M00009.

[Und-P-alpha-L-Ara4N biosynthesis, UDP-Glc => UDP-L-Ara4FN => Und-P-alpha-L-Ara4N (module M00761, complete in this genome)]
1. UDP-glucose <=> UDP-glucuronate. UDP-glucose + H2O + 2 NAD+ <=> UDP-glucuronate + 2 NADH + 2 H+ (R00286, EC 1.1.1.22). Catalysed by UDPglucose 6-dehydrogenase: AKI40_1766.
2. UDP-glucuronate <=> UDP-L-Ara4O. UDP-glucuronate + NAD+ <=> UDP-L-Ara4O + CO2 + NADH + H+ (R07658, EC 1.1.1.305). Catalysed by UDP-4-amino-4-deoxy-L-arabinose formyltransferase / UDP-glucuronic acid dehydrogenase (UDP-4-keto-hexauronic acid decarboxylating): AKI40_0312.
3. UDP-L-Ara4O <=> UDP-L-Ara4N. UDP-L-Ara4O + L-Glutamate <=> UDP-L-Ara4N + 2-Oxoglutarate (R07659, EC 2.6.1.87). Catalysed by UDP-4-amino-4-deoxy-L-arabinose-oxoglutarate aminotransferase: AKI40_0310.
4. UDP-L-Ara4N <=> UDP-L-Ara4FN. 10-Formyltetrahydrofolate + UDP-L-Ara4N <=> Tetrahydrofolate + UDP-L-Ara4FN (R07660, EC 2.1.2.13). Catalysed by UDP-4-amino-4-deoxy-L-arabinose formyltransferase / UDP-glucuronic acid dehydrogenase (UDP-4-keto-hexauronic acid decarboxylating): AKI40_0312.
5. UDP-L-Ara4FN <=> Undecaprenyl phosphate alpha-L-Ara4FN. UDP-L-Ara4FN + di-trans,poly-cis-Undecaprenyl phosphate <=> Undecaprenyl phosphate alpha-L-Ara4FN + UDP (R07661, EC 2.4.2.53). Catalysed by undecaprenyl-phosphate 4-deoxy-4-formamido-L-arabinose transferase: AKI40_0311.
6. Undecaprenyl phosphate alpha-L-Ara4FN <=> Undecaprenyl phosphate alpha-L-Ara4N. Undecaprenyl phosphate alpha-L-Ara4FN + H2O <=> Undecaprenyl phosphate alpha-L-Ara4N + Formate (R07662, EC 3.5.1.-). Catalysed by undecaprenyl phosphate-alpha-L-ara4FN deformylase: AKI40_0313.

[Trehalose biosynthesis, D-glucose-1P => trehalose (module M00565, complete in this genome)]
1. D-Glucose 1-phosphate <=> ADP-glucose. ATP + D-Glucose 1-phosphate <=> Diphosphate + ADP-glucose (R00948, EC 2.7.7.27). Catalysed by glucose-1-phosphate adenylyltransferase: AKI40_0378.
2. ADP-glucose <=> Amylose. ADP-glucose + Amylose <=> ADP + Amylose (R02421, EC 2.4.1.21). Catalysed by starch synthase: glgA (AKI40_0379).
3. Amylose <=> Starch (R02110, EC 2.4.1.18). Catalysed by 1,4-alpha-glucan branching enzyme: AKI40_0376.
4. Starch <=> Maltodextrin. Starch + n H2O <=> (n+1) Maltodextrin (R11261, EC 3.2.1.68). Catalysed by isoamylase: AKI40_3059.
5. Maltodextrin <=> 1-alpha-D-[(1->4)-alpha-D-Glucosyl](n-1)-alpha-D-glucopyranoside (R01824, EC 5.4.99.15). Catalysed by (1->4)-alpha-D-glucan 1-alpha-D-glucosylmutase: AKI40_3058.
6. 1-alpha-D-[(1->4)-alpha-D-Glucosyl](n-1)-alpha-D-glucopyranoside <=> alpha,alpha-Trehalose. 1-alpha-D-[(1->4)-alpha-D-Glucosyl](n-1)-alpha-D-glucopyranoside + H2O <=> alpha,alpha-Trehalose + Maltodextrin (R11256, EC 3.2.1.141). Catalysed by maltooligosyltrehalose trehalohydrolase: treZ (AKI40_3057).

[Pyrimidine deoxyribonucleotide biosynthesis, UDP => dTTP (module M00938, complete in this genome)]
1. UDP <=> dUDP. Reaction R02018 (AKI40_1102, AKI40_1607, nrdF, nrdB), as in step 7 of module M00053.
2. dUDP <=> dUTP. Reaction R02331 (ndk), as in step 8 of module M00053.
3. dUTP <=> dUMP. dUTP + H2O <=> dUMP + Diphosphate (R02100, EC 3.6.1.23). Catalysed by dUTP diphosphatase: dut (AKI40_0111).
4. dUMP <=> dTMP. dUMP + 5,10-Methylenetetrahydrofolate <=> Dihydrofolate + dTMP (R02101, EC 2.1.1.45). Catalysed by thymidylate synthase: AKI40_0937.
5. dTMP <=> dTDP. ATP + dTMP <=> ADP + dTDP (R02094, EC 2.7.4.9). Catalysed by dTMP kinase: tmk (AKI40_2619).
6. dTDP <=> dTTP. ATP + dTDP <=> ADP + dTTP (R02093, EC 2.7.4.6). Catalysed by nucleoside-diphosphate kinase: ndk.

[Ornithine biosynthesis, glutamate => ornithine (module M00028, complete in this genome)]
1. L-Glutamate <=> N-Acetyl-L-glutamate. Acetyl-CoA + L-Glutamate <=> CoA + N-Acetyl-L-glutamate (R00259, EC 2.3.1.1). Catalysed by amino-acid N-acetyltransferase: AKI40_0946.
2. N-Acetyl-L-glutamate <=> N-Acetyl-L-glutamate 5-phosphate. ATP + N-Acetyl-L-glutamate <=> ADP + N-Acetyl-L-glutamate 5-phosphate (R02649, EC 2.7.2.8). Catalysed by acetylglutamate kinase: AKI40_3667, AKI40_4833.
3. N-Acetyl-L-glutamate 5-phosphate <=> N-Acetyl-L-glutamate 5-semialdehyde. N-Acetyl-L-glutamate 5-semialdehyde + Orthophosphate + NADP+ <=> N-Acetyl-L-glutamate 5-phosphate + NADPH + H+ (R03443, EC 1.2.1.38). Catalysed by N-acetyl-gamma-glutamyl-phosphate reductase: argC (AKI40_4834).
4. N-Acetyl-L-glutamate 5-semialdehyde <=> N-Acetylornithine. N-Acetylornithine + 2-Oxoglutarate <=> N-Acetyl-L-glutamate 5-semialdehyde + L-Glutamate (R02283, EC 2.6.1.11). Catalysed by acetylornithine/N-succinyldiaminopimelate aminotransferase: AKI40_0427.
5. N-Acetylornithine <=> L-Ornithine. N-Acetylornithine + H2O <=> Acetate + L-Ornithine (R00669, EC 3.5.1.16). Catalysed by acetylornithine deacetylase: AKI40_3667, argE (AKI40_4835).

[Guanine ribonucleotide biosynthesis, IMP => GDP,GTP (module M00050, complete in this genome)]
1. IMP <=> Xanthosine 5'-phosphate. IMP + NAD+ + H2O <=> Xanthosine 5'-phosphate + NADH + H+ (R01130, EC 1.1.1.205). Catalysed by IMP dehydrogenase: AKI40_1356.
2. Xanthosine 5'-phosphate <=> GMP. ATP + Xanthosine 5'-phosphate + Ammonia <=> AMP + Diphosphate + GMP (R01230, EC 6.3.5.2). Catalysed by GMP synthase (glutamine-hydrolysing): AKI40_1357. Alternatively: ATP + Xanthosine 5'-phosphate + L-Glutamine + H2O <=> AMP + Diphosphate + GMP + L-Glutamate (R01231, EC 6.3.5.2). Catalysed by GMP synthase (glutamine-hydrolysing): AKI40_1357.
3. GMP <=> GDP. ATP + GMP <=> ADP + GDP (R00332, EC 2.7.4.8). Catalysed by guanylate kinase: gmk (AKI40_0101).
4. GDP <=> GTP. ATP + GDP <=> ADP + GTP (R00330, EC 2.7.4.6). Catalysed by nucleoside-diphosphate kinase: ndk.

[Pyrimidine ribonucleotide biosynthesis, UMP => UDP/UTP,CDP/CTP (module M00052, complete in this genome)]
1. UMP <=> UDP. ATP + UMP <=> ADP + UDP (R00158, EC 2.7.4.22). Catalysed by uridylate kinase: pyrH (AKI40_4119).
2. UDP <=> UTP. ATP + UDP <=> ADP + UTP (R00156, EC 2.7.4.6). Catalysed by nucleoside-diphosphate kinase: ndk.
3. UTP <=> CTP. ATP + UTP + Ammonia <=> ADP + Orthophosphate + CTP (R00571, EC 6.3.4.2). Catalysed by CTP synthase: AKI40_4051. Alternatively: ATP + UTP + L-Glutamine + H2O <=> ADP + Orthophosphate + CTP + L-Glutamate (R00573, EC 6.3.4.2). Catalysed by CTP synthase: AKI40_4051.
4. CTP <=> CDP. ATP + CDP <=> ADP + CTP (R00570, EC 2.7.4.6). Catalysed by nucleoside-diphosphate kinase: ndk.

[Glucuronate degradation, glucuronate => pyruvate + glyceraldehyde-3P (module M00061, complete in this genome)]
1. D-Glucuronate <=> D-Fructuronate (R01482, EC 5.3.1.12). Catalysed by glucuronate isomerase: uxaC (AKI40_0654), AKI40_2976.
2. D-Fructuronate <=> D-Mannonate. D-Mannonate + NAD+ <=> D-Fructuronate + NADH + H+ (R02454, EC 1.1.1.57). Catalysed by fructuronate reductase: AKI40_2978.
3. D-Mannonate <=> 2-Dehydro-3-deoxy-D-gluconate. D-Mannonate <=> 2-Dehydro-3-deoxy-D-gluconate + H2O (R05606, EC 4.2.1.8). Catalysed by mannonate dehydratase: uxuA (AKI40_1643); mannonate dehydratase: AKI40_2975, AKI40_3860.
4. 2-Dehydro-3-deoxy-D-gluconate <=> 2-Dehydro-3-deoxy-6-phospho-D-gluconate. ATP + 2-Dehydro-3-deoxy-D-gluconate <=> ADP + 2-Dehydro-3-deoxy-6-phospho-D-gluconate (R01541, EC 2.7.1.45). Catalysed by 2-dehydro-3-deoxygluconokinase: AKI40_0180, AKI40_0215.
5. 2-Dehydro-3-deoxy-6-phospho-D-gluconate <=> Pyruvate + D-Glyceraldehyde 3-phosphate. 2-Dehydro-3-deoxy-6-phospho-D-gluconate <=> D-Glyceraldehyde 3-phosphate + Pyruvate (R05605, EC 4.1.2.14). Catalysed by 2-dehydro-3-deoxyphosphogluconate aldolase / (4S)-4-hydroxy-2-oxoglutarate aldolase: eda (AKI40_3567).

[ADP-LDmanHep biosynthesis, sedoheptulose-7P => ADP-LDmanHep (module M00064, complete in this genome)]
1. Sedoheptulose 7-phosphate <=> D-glycero-beta-D-manno-Heptose 7-phosphate (R05645, EC 5.3.1.28). Catalysed by D-sedoheptulose 7-phosphate isomerase: gmhA (AKI40_4023).
2. D-glycero-beta-D-manno-Heptose 7-phosphate <=> D-glycero-beta-D-manno-Heptose 1,7-bisphosphate. ATP + D-glycero-beta-D-manno-Heptose 7-phosphate <=> ADP + D-glycero-beta-D-manno-Heptose 1,7-bisphosphate (R05646, EC 2.7.1.167). Catalysed by D-beta-D-heptose 7-phosphate kinase / D-beta-D-heptose 1-phosphate adenosyltransferase: AKI40_0693.
3. D-glycero-beta-D-manno-Heptose 1,7-bisphosphate <=> D-glycero-beta-D-manno-Heptose 1-phosphate. D-glycero-beta-D-manno-Heptose 1,7-bisphosphate + H2O <=> D-glycero-beta-D-manno-Heptose 1-phosphate + Orthophosphate (R05647, EC 3.1.3.82). Catalysed by D-glycero-D-manno-heptose 1,7-bisphosphate phosphatase: gmhB (AKI40_4088).
4. D-glycero-beta-D-manno-Heptose 1-phosphate <=> ADP-D-glycero-beta-D-manno-heptose. ATP + D-glycero-beta-D-manno-Heptose 1-phosphate <=> Diphosphate + ADP-D-glycero-beta-D-manno-heptose (R05644, EC 2.7.7.70). Catalysed by D-beta-D-heptose 7-phosphate kinase / D-beta-D-heptose 1-phosphate adenosyltransferase: AKI40_0693.
5. ADP-D-glycero-beta-D-manno-heptose <=> ADP-L-glycero-beta-D-manno-heptose (R05176, EC 5.1.3.20). Catalysed by ADP-L-glycero-D-manno-heptose 6-epimerase: rfaD (AKI40_0131).

[Histidine degradation, histidine => N-formiminoglutamate => glutamate (module M00045, complete in this genome)]
1. L-Histidine <=> Urocanate. L-Histidine <=> Urocanate + Ammonia (R01168, EC 4.3.1.3). Catalysed by histidine ammonia-lyase: AKI40_0717, AKI40_1508.
2. Urocanate <=> 4-Imidazolone-5-propanoate. 4-Imidazolone-5-propanoate <=> Urocanate + H2O (R02914, EC 4.2.1.49). Catalysed by urocanate hydratase: AKI40_0712.
3. 4-Imidazolone-5-propanoate <=> N-Formimino-L-glutamate. 4-Imidazolone-5-propanoate + H2O <=> N-Formimino-L-glutamate (R02288, EC 3.5.2.7). Catalysed by imidazolonepropionase: AKI40_0711.
4. N-Formimino-L-glutamate <=> N-Formyl-L-glutamate. N-Formimino-L-glutamate + H2O <=> N-Formyl-L-glutamate + Ammonia (R02286, EC 3.5.3.13). Catalysed by formimidoylglutamate deiminase: AKI40_0720.
5. N-Formyl-L-glutamate <=> L-Glutamate. N-Formyl-L-glutamate + H2O <=> Formate + L-Glutamate (R00525, EC 3.5.1.68). Catalysed by N-formylglutamate deformylase: AKI40_0710.

[NAD biosynthesis, aspartate => quinolinate => NAD (module M00115, complete in this genome)]
1. L-Aspartate <=> Iminoaspartate. L-Aspartate + Oxygen <=> Iminoaspartate + Hydrogen peroxide (R00481, EC 1.4.3.16). Catalysed by L-aspartate oxidase: AKI40_1292.
2. Iminoaspartate <=> Quinolinate. Quinolinate + 2 H2O + Orthophosphate <=> Iminoaspartate + Glycerone phosphate (R04292, EC 2.5.1.72). Catalysed by quinolinate synthase: AKI40_2196.
3. Quinolinate <=> Nicotinate D-ribonucleotide. Nicotinate D-ribonucleotide + Diphosphate + CO2 <=> Quinolinate + 5-Phospho-alpha-D-ribose 1-diphosphate (R03348, EC 2.4.2.19). Catalysed by nicotinate-nucleotide pyrophosphorylase (carboxylating): AKI40_4173.
4. Nicotinate D-ribonucleotide <=> Deamino-NAD+. ATP + Nicotinate D-ribonucleotide <=> Diphosphate + Deamino-NAD+ (R03005, EC 2.7.7.1, 2.7.7.18). Catalysed by nicotinate-nucleotide adenylyltransferase: nadD (AKI40_2126); HTH-type transcriptional regulator, transcriptional repressor of NAD biosynthesis genes: nadR (AKI40_4280), AKI40_4652.
5. Deamino-NAD+ <=> NAD+. ATP + Deamino-NAD+ + Ammonia <=> AMP + Diphosphate + NAD+ (R00189, EC 6.3.1.5). Catalysed by NAD+ synthase: AKI40_2731.

[Pantothenate biosynthesis, valine/L-aspartate => pantothenate (module M00119, complete in this genome)]
1. L-Valine <=> 3-Methyl-2-oxobutanoic acid. Reaction R01214 (ilvE), as in step 5 of module M00019.
2. 3-Methyl-2-oxobutanoic acid <=> 2-Dehydropantoate. 5,10-Methylenetetrahydrofolate + 3-Methyl-2-oxobutanoic acid + H2O <=> Tetrahydrofolate + 2-Dehydropantoate (R01226, EC 2.1.2.11). Catalysed by 3-methyl-2-oxobutanoate hydroxymethyltransferase: AKI40_4148.
3. 2-Dehydropantoate <=> (R)-Pantoate. (R)-Pantoate + NADP+ <=> 2-Dehydropantoate + NADPH + H+ (R02472, EC 1.1.1.169). Catalysed by 2-dehydropantoate 2-reductase: AKI40_0875, AKI40_3913.
4. New starting compound: L-Aspartate <=> beta-Alanine. L-Aspartate <=> beta-Alanine + CO2 (R00489, EC 4.1.1.11). Catalysed by aspartate 1-decarboxylase: panD (AKI40_4150).
5. (R)-Pantoate + beta-Alanine <=> Pantothenate. ATP + (R)-Pantoate + beta-Alanine <=> AMP + Diphosphate + Pantothenate (R02473, EC 6.3.2.1). Catalysed by pantoate--beta-alanine ligase: panC (AKI40_4149).

[Coenzyme A biosynthesis, pantothenate => CoA (module M00120, complete in this genome)]
1. Pantothenate <=> D-4'-Phosphopantothenate. ATP + Pantothenate <=> ADP + D-4'-Phosphopantothenate (R03018, EC 2.7.1.33). Catalysed by type I pantothenate kinase: AKI40_4738.
2. D-4'-Phosphopantothenate <=> (R)-4'-Phosphopantothenoyl-L-cysteine. CTP + D-4'-Phosphopantothenate + L-Cysteine <=> CMP + Diphosphate + (R)-4'-Phosphopantothenoyl-L-cysteine (R04231, EC 6.3.2.5). Catalysed by phosphopantothenoylcysteine decarboxylase / phosphopantothenate---cysteine ligase: dfp (AKI40_0112).
3. (R)-4'-Phosphopantothenoyl-L-cysteine <=> Pantetheine 4'-phosphate. (R)-4'-Phosphopantothenoyl-L-cysteine <=> Pantetheine 4'-phosphate + CO2 (R03269, EC 4.1.1.36). Catalysed by phosphopantothenoylcysteine decarboxylase / phosphopantothenate---cysteine ligase: dfp.
4. Pantetheine 4'-phosphate <=> Dephospho-CoA. ATP + Pantetheine 4'-phosphate <=> Diphosphate + Dephospho-CoA (R03035, EC 2.7.7.3). Catalysed by pantetheine-phosphate adenylyltransferase: AKI40_0118.
5. Dephospho-CoA <=> CoA. ATP + Dephospho-CoA <=> ADP + CoA (R00130, EC 2.7.1.24). Catalysed by dephospho-CoA kinase: coaE (AKI40_4178).

[Biotin biosynthesis, pimeloyl-ACP/CoA => biotin (module M00123, complete in this genome)]
1. Pimeloyl-[acyl-carrier protein] <=> 8-Amino-7-oxononanoate. Pimeloyl-[acyl-carrier protein] + L-Alanine <=> 8-Amino-7-oxononanoate + Acyl-carrier protein + CO2 (R10124, EC 2.3.1.47). Catalysed by 8-amino-7-oxononanoate synthase: bioF (AKI40_2220).
2. New starting compound: Pimeloyl-CoA <=> 8-Amino-7-oxononanoate. Pimeloyl-CoA + L-Alanine <=> 8-Amino-7-oxononanoate + CoA + CO2 (R03210, EC 2.3.1.47). Catalysed by 8-amino-7-oxononanoate synthase: bioF.
3. 8-Amino-7-oxononanoate <=> 7,8-Diaminononanoate. S-Adenosyl-L-methionine + 8-Amino-7-oxononanoate <=> S-Adenosyl-4-methylthio-2-oxobutanoate + 7,8-Diaminononanoate (R03231, EC 2.6.1.62). Catalysed by adenosylmethionine---8-amino-7-oxononanoate aminotransferase: bioA (AKI40_2218).
4. 7,8-Diaminononanoate <=> Dethiobiotin. ATP + 7,8-Diaminononanoate + CO2 <=> ADP + Orthophosphate + Dethiobiotin (R03182, EC 6.3.3.3). Catalysed by dethiobiotin synthetase: bioD (AKI40_2222), ynfK (AKI40_2961).
5. Dethiobiotin <=> Biotin. Dethiobiotin + Sulfur donor + 2 S-Adenosyl-L-methionine + 2 e- + 2 H+ <=> Biotin + 2 L-Methionine + 2 5'-Deoxyadenosine (R01078, EC 2.8.1.6). Catalysed by biotin synthase: bioB (AKI40_2219).

[Galacturonate degradation, bacteria, galacturonate => pyruvate + glyceraldehyde-3P (module M00631, complete in this genome)]
1. D-Galacturonate <=> D-Tagaturonate (R01983, EC 5.3.1.12). Catalysed by glucuronate isomerase: uxaC, AKI40_2976.
2. D-Tagaturonate <=> D-Altronate. D-Altronate + NAD+ <=> D-Tagaturonate + NADH + H+ (R02555, EC 1.1.1.58). Catalysed by tagaturonate reductase: AKI40_3020.
3. D-Altronate <=> 2-Dehydro-3-deoxy-D-gluconate. D-Altronate <=> 2-Dehydro-3-deoxy-D-gluconate + H2O (R01540, EC 4.2.1.7). Catalysed by altronate hydrolase: AKI40_0655.
4. 2-Dehydro-3-deoxy-D-gluconate <=> 2-Dehydro-3-deoxy-6-phospho-D-gluconate. Reaction R01541 (AKI40_0180, AKI40_0215), as in step 4 of module M00061.
5. 2-Dehydro-3-deoxy-6-phospho-D-gluconate <=> Pyruvate + D-Glyceraldehyde 3-phosphate. Reaction R05605 (eda), as in step 5 of module M00061.

[Arginine succinyltransferase pathway, arginine => glutamate (module M00879, complete in this genome)]
1. L-Arginine <=> N2-Succinyl-L-arginine. Succinyl-CoA + L-Arginine <=> CoA + N2-Succinyl-L-arginine (R00832, EC 2.3.1.109). Catalysed by arginine N-succinyltransferase: AKI40_2724.
2. N2-Succinyl-L-arginine <=> N2-Succinyl-L-ornithine. N2-Succinyl-L-arginine + 2 H2O <=> N2-Succinyl-L-ornithine + CO2 + 2 Ammonia (R04189, EC 3.5.3.23). Catalysed by succinylarginine dihydrolase: astB (AKI40_2726).
3. N2-Succinyl-L-ornithine <=> N-Succinyl-L-glutamate 5-semialdehyde. N2-Succinyl-L-ornithine + 2-Oxoglutarate <=> N-Succinyl-L-glutamate 5-semialdehyde + L-Glutamate (R04217, EC 2.6.1.81). Catalysed by succinylornithine aminotransferase: astC (AKI40_2723).
4. N-Succinyl-L-glutamate 5-semialdehyde <=> N-Succinyl-L-glutamate. N-Succinyl-L-glutamate 5-semialdehyde + NAD+ + H2O <=> N-Succinyl-L-glutamate + NADH + H+ (R05049, EC 1.2.1.71). Catalysed by succinylglutamic semialdehyde dehydrogenase: AKI40_2725.
5. N-Succinyl-L-glutamate <=> L-Glutamate. N-Succinyl-L-glutamate + H2O <=> L-Glutamate + Succinate (R00411, EC 3.5.1.96). Catalysed by succinylglutamate desuccinylase: AKI40_2727.

[Molybdenum cofactor biosynthesis, GTP => molybdenum cofactor (module M00880, complete in this genome)]
1. GTP <=> (8S)-3',8-Cyclo-7,8-dihydroguanosine 5'-triphosphate. GTP + S-Adenosyl-L-methionine + Reduced acceptor <=> (8S)-3',8-Cyclo-7,8-dihydroguanosine 5'-triphosphate + 5'-Deoxyadenosine + L-Methionine + Acceptor (R09394, EC 4.1.99.22). Catalysed by GTP 3',8-cyclase: moaA (AKI40_2229).
2. (8S)-3',8-Cyclo-7,8-dihydroguanosine 5'-triphosphate <=> Precursor Z. (8S)-3',8-Cyclo-7,8-dihydroguanosine 5'-triphosphate + H2O <=> Precursor Z + Diphosphate (R11372, EC 4.6.1.17). Catalysed by cyclic pyranopterin monophosphate synthase: moaC (AKI40_2232).
3. Precursor Z <=> Molybdopterin. Precursor Z + 2 Thiocarboxy-[sulfur-carrier protein] <=> Molybdopterin + 2 Sulfur-carrier protein (R09395, EC 2.8.1.12). Catalysed by molybdopterin synthase catalytic subunit: moaE (AKI40_2234).
4. Molybdopterin <=> Adenylated molybdopterin. ATP + Molybdopterin <=> Diphosphate + Adenylated molybdopterin (R09726, EC 2.7.7.75). Catalysed by molybdopterin adenylyltransferase: AKI40_2231; molybdopterin adenylyltransferase: mogA (AKI40_4258).
5. Adenylated molybdopterin <=> Molybdoenzyme molybdenum cofactor. Adenylated molybdopterin + Molybdate <=> Molybdoenzyme molybdenum cofactor + AMP + H2O (R09735, EC 2.10.1.1). Catalysed by molybdopterin molybdotransferase: AKI40_2287.

[Pyrimidine degradation, uracil => 3-hydroxypropanoate (module M00939, complete in this genome)]
1. Uracil <=> (Z)-3-Ureidoacrylate peracid. Uracil + Reduced FMN + Oxygen <=> (Z)-3-Ureidoacrylate peracid + FMN (R09936, EC 1.14.99.46). Catalysed by pyrimidine oxygenase: rutA (AKI40_2539); flavin reductase: rutF (AKI40_2533).
2. (Z)-3-Ureidoacrylate peracid <=> (Z)-3-Peroxyaminoacrylate. (Z)-3-Ureidoacrylate peracid + H2O <=> (Z)-3-Peroxyaminoacrylate + Carbamate (R09947, EC 3.5.1.110). Catalysed by ureidoacrylate peracid hydrolase: AKI40_2537.
3. (Z)-3-Peroxyaminoacrylate <=> Aminoacrylate (R09982). Catalysed by aminoacrylate peracid reductase: AKI40_2536.
4. Aminoacrylate <=> 3-Oxopropanoate. Aminoacrylate + H2O <=> 3-Oxopropanoate + Ammonia (R09983, EC 3.5.1.-). Catalysed by aminoacrylate hydrolase: AKI40_2535.
5. 3-Oxopropanoate <=> 3-Hydroxypropanoate. 3-Hydroxypropanoate + NADP+ <=> 3-Oxopropanoate + NADPH + H+ (R09289, EC 1.1.1.-). Catalysed by 3-hydroxypropanoate dehydrogenase: AKI40_2534; 3-hydroxy acid dehydrogenase / malonic semialdehyde reductase: AKI40_2982.

[GDP-D-Rha4N biosynthesis, Fru-6P => GDP-D-Rha4N (module M01006, complete in this genome)]
1. D-Fructose 6-phosphate <=> D-Mannose 6-phosphate. D-Mannose 6-phosphate <=> D-Fructose 6-phosphate (R00772, EC 5.3.1.8). Catalysed by mannose-6-phosphate isomerase: AKI40_2899.
2. D-Mannose 6-phosphate <=> D-Mannose 1-phosphate (R01818, EC 5.4.2.8). Catalysed by phosphomannomutase: AKI40_1741.
3. D-Mannose 1-phosphate <=> GDP-mannose. GTP + D-Mannose 1-phosphate <=> Diphosphate + GDP-mannose (R00885, EC 2.7.7.13). Catalysed by mannose-1-phosphate guanylyltransferase: manB (AKI40_1740).
4. GDP-mannose <=> GDP-4-dehydro-6-deoxy-D-mannose. GDP-mannose <=> GDP-4-dehydro-6-deoxy-D-mannose + H2O (R00888, EC 4.2.1.47). Catalysed by GDPmannose 4,6-dehydratase: gmd (AKI40_1736).
5. GDP-4-dehydro-6-deoxy-D-mannose <=> GDP-4-amino-4,6-dideoxy-alpha-D-mannose. GDP-4-amino-4,6-dideoxy-alpha-D-mannose + 2-Oxoglutarate <=> GDP-4-dehydro-6-deoxy-D-mannose + L-Glutamate (R10460, EC 2.6.1.102). Catalysed by perosamine synthetase: AKI40_3665.

[Adenine ribonucleotide biosynthesis, IMP => ADP,ATP (module M00049, complete in this genome)]
1. IMP <=> N6-(1,2-Dicarboxyethyl)-AMP. GTP + IMP + L-Aspartate <=> GDP + Orthophosphate + N6-(1,2-Dicarboxyethyl)-AMP (R01135, EC 6.3.4.4). Catalysed by adenylosuccinate synthase: purA (AKI40_4525).
2. N6-(1,2-Dicarboxyethyl)-AMP <=> AMP. N6-(1,2-Dicarboxyethyl)-AMP <=> Fumarate + AMP (R01083, EC 4.3.2.2). Catalysed by adenylosuccinate lyase: purB.
3. AMP <=> ADP. ATP + AMP <=> 2 ADP (R00127, EC 2.7.4.3). Catalysed by adenylate kinase: adk (AKI40_3834).
4. ADP <=> ATP. ATP + NDP <=> ADP + Nucleoside triphosphate (R00331, EC 2.7.4.6). Catalysed by nucleoside-diphosphate kinase: ndk.

[CMP-KDO biosynthesis, ribulose-5P => CMP-KDO (module M00063, complete in this genome)]
1. D-Ribulose 5-phosphate <=> D-Arabinose 5-phosphate. D-Arabinose 5-phosphate <=> D-Ribulose 5-phosphate (R01530, EC 5.3.1.13). Catalysed by arabinose-5-phosphate isomerase: AKI40_0579.
2. D-Arabinose 5-phosphate <=> 3-Deoxy-D-manno-octulosonate 8-phosphate. 3-Deoxy-D-manno-octulosonate 8-phosphate + Orthophosphate <=> Phosphoenolpyruvate + D-Arabinose 5-phosphate + H2O (R03254, EC 2.5.1.55). Catalysed by 2-dehydro-3-deoxyphosphooctonate aldolase (KDO 8-P synthase): AKI40_3381.
3. 3-Deoxy-D-manno-octulosonate 8-phosphate <=> 3-Deoxy-D-manno-octulosonate. 3-Deoxy-D-manno-octulosonate 8-phosphate + H2O <=> 3-Deoxy-D-manno-octulosonate + Orthophosphate (R03350, EC 3.1.3.45). Catalysed by 3-deoxy-D-manno-octulosonate 8-phosphate phosphatase (KDO 8-P phosphatase): AKI40_0578.
4. 3-Deoxy-D-manno-octulosonate <=> CMP-3-deoxy-D-manno-octulosonate. CTP + 3-Deoxy-D-manno-octulosonate <=> Diphosphate + CMP-3-deoxy-D-manno-octulosonate (R03351, EC 2.7.7.38). Catalysed by 3-deoxy-manno-octulosonate cytidylyltransferase (CMP-KDO synthetase): kdsB (AKI40_2404).

[Assimilatory sulfate reduction, sulfate => H2S (module M00176, complete in this genome)]
1. Sulfate <=> Adenylyl sulfate. ATP + Sulfate <=> Diphosphate + Adenylyl sulfate (R00529, EC 2.7.7.4). Catalysed by sulfate adenylyltransferase subunit 1: cysN (AKI40_0961); sulfate adenylyltransferase subunit 2: AKI40_0960.
2. Adenylyl sulfate <=> 3'-Phosphoadenylyl sulfate. ATP + Adenylyl sulfate <=> ADP + 3'-Phosphoadenylyl sulfate (R00509, EC 2.7.1.25). Catalysed by adenylylsulfate kinase: AKI40_0962.
3. 3'-Phosphoadenylyl sulfate <=> Sulfite. Thioredoxin + 3'-Phosphoadenylyl sulfate <=> Thioredoxin disulfide + Sulfite + Adenosine 3',5'-bisphosphate (R02021, EC 1.8.4.8). Catalysed by phosphoadenosine phosphosulfate reductase: cysH (AKI40_4042).
4. Sulfite <=> Hydrogen sulfide. Hydrogen sulfide + 3 NADP+ + 3 H2O <=> Sulfite + 3 NADPH + 3 H+ (R00858, EC 1.8.1.2). Catalysed by sulfite reductase (NADPH) flavoprotein alpha-component: AKI40_1029, AKI40_4044; sulfite reductase (NADPH) hemoprotein beta-component: AKI40_4043.

[Glycine cleavage system (module M00621, complete in this genome)]
1. Glycine + Lipoylprotein <=> [Protein]-S8-aminomethyldihydrolipoyllysine + CO2 (R03425, EC 1.4.4.2). Catalysed by glycine cleavage system P protein (glycine dehydrogenase): AKI40_0844.
2. [Protein]-S8-aminomethyldihydrolipoyllysine + Tetrahydrofolate <=> Dihydrolipoylprotein + 5,10-Methylenetetrahydrofolate + Ammonia (R04125, EC 2.1.2.10). Catalysed by glycine cleavage system T protein (aminomethyltransferase): gcvT (AKI40_0842).
3. Dihydrolipoylprotein <=> Lipoylprotein. Dihydrolipoylprotein + NAD+ <=> Lipoylprotein + NADH + H+ (R03815, EC 1.8.1.4). Catalysed by dihydrolipoyl dehydrogenase: AKI40_4164.
4. From the substrate of step 2: Glycine + Tetrahydrofolate <=> Ammonia + 5,10-Methylenetetrahydrofolate. Glycine + Tetrahydrofolate + NAD+ <=> 5,10-Methylenetetrahydrofolate + Ammonia + CO2 + NADH + H+ (R01221, EC 1.4.1.27). Catalysed by glycine cleavage system P protein (glycine dehydrogenase): AKI40_0844; dihydrolipoyl dehydrogenase: AKI40_4164; glycine cleavage system T protein (aminomethyltransferase): gcvT; glycine cleavage system H protein: gcvH (AKI40_0843).

[Galactose degradation, Leloir pathway, galactose => alpha-D-glucose-1P (module M00632, complete in this genome)]
1. D-Galactose <=> alpha-D-Galactose (R10619, EC 5.1.3.3). Catalysed by aldose 1-epimerase: AKI40_2202.
